One subsystem of Shewanella_baltica_S14_bc11__testmultiplegenomes_RAST_fbamodel_SEED_model (TheMEMOLab/SalmonMicrobialGenomeAtlas_SMGA), a genome-scale metabolic model of Shewanella baltica: 11 reactions and 11 genes.
The model file names no subsystems; reactions are grouped by the subsystem or pathway that their identifiers have in BiGG, VMH, KEGG or MetaCyc, so a group may be only a fragment of its pathway.

- NAD + L-Malate ⇌ NADH + Oxaloacetate + H+ in the cytosol_0. (S)-malate:NAD+ oxidoreductase (EC 1.1.1.299, 1.1.1.37), encoded by Shewanella_baltica_S14_bc11__testmultiplegenomes.RAST.CDS.681.
- H2O + Acetyl-CoA + Oxaloacetate → CoA + H+ + Citrate in the cytosol_0. acetyl CoA oxaloacetate C acetyltransferase thioester hydrolysing (EC 2.3.3.1, 2.3.3.16, 2.3.3.3), encoded by Shewanella_baltica_S14_bc11__testmultiplegenomes.RAST.CDS.1917.
- Citrate ⇌ H2O + cis-Aconitate in the cytosol_0. citrate hydro lyase cis aconitate forming (EC 4.2.1.3, 4.2.1.4), encoded by Shewanella_baltica_S14_bc11__testmultiplegenomes.RAST.CDS.441.
- Isocitrate ⇌ H2O + cis-Aconitate in the cytosol_0. isocitrate hydro lyase cis aconitate forming (EC 4.2.1.3), encoded by Shewanella_baltica_S14_bc11__testmultiplegenomes.RAST.CDS.441.
- ATP + CoA + Succinate ⇌ ADP + Phosphate + Succinyl-CoA in the cytosol_0. Succinate:CoA ligase (ADP-forming) (EC 6.2.1.5), encoded by Shewanella_baltica_S14_bc11__testmultiplegenomes.RAST.CDS.1926 and Shewanella_baltica_S14_bc11__testmultiplegenomes.RAST.CDS.1925.
- Succinyl-CoA + Dihydrolipoamide ⇌ CoA + S-Succinyldihydrolipoamide in the cytosol_0. succinyl-CoA:enzyme N6-(dihydrolipoyl)lysine S-succinyltransferase (EC 2.3.1.61), encoded by Shewanella_baltica_S14_bc11__testmultiplegenomes.RAST.CDS.1924.
- Lipoamide + 3-Carboxy-1-hydroxypropyl-ThPP ⇌ TPP + S-Succinyldihydrolipoamide in the cytosol_0. 3-Carboxy-1-hydroxypropyl-ThPP:lipoamde (EC 1.2.4.2), encoded by Shewanella_baltica_S14_bc11__testmultiplegenomes.RAST.CDS.1922 or Shewanella_baltica_S14_bc11__testmultiplegenomes.RAST.CDS.1923.
- 2-Oxoglutarate + TPP + H+ → CO2 + 3-Carboxy-1-hydroxypropyl-ThPP in the cytosol_0. 2-Oxoglutarate:Thiamin diphosphate 2-oxidoreductase(decarboxylating (EC 1.2.4.2), encoded by Shewanella_baltica_S14_bc11__testmultiplegenomes.RAST.CDS.1923 or Shewanella_baltica_S14_bc11__testmultiplegenomes.RAST.CDS.1922.
- L-Malate ⇌ H2O + Fumarate in the cytosol_0. S malate hydro lyase fumarate forming (EC 4.2.1.2), encoded by Shewanella_baltica_S14_bc11__testmultiplegenomes.RAST.CDS.4047 or Shewanella_baltica_S14_bc11__testmultiplegenomes.RAST.CDS.2520.
- NADP + Isocitrate ⇌ NADPH + H+ + Oxalosuccinate in the cytosol_0. Isocitrate:NADP+ oxidoreductase (decarboxylating) (EC 1.1.1.42), encoded by Shewanella_baltica_S14_bc11__testmultiplegenomes.RAST.CDS.1966.
- H+ + Oxalosuccinate → CO2 + 2-Oxoglutarate in the cytosol_0. oxalosuccinate carboxy lyase 2 oxoglutarate forming (EC 1.1.1.42, 4.1.1.-), encoded by Shewanella_baltica_S14_bc11__testmultiplegenomes.RAST.CDS.1966.

Genes: Shewanella_baltica_S14_bc11__testmultiplegenomes.RAST.CDS.1966, Shewanella_baltica_S14_bc11__testmultiplegenomes.RAST.CDS.1922, Shewanella_baltica_S14_bc11__testmultiplegenomes.RAST.CDS.1923, Shewanella_baltica_S14_bc11__testmultiplegenomes.RAST.CDS.1924, Shewanella_baltica_S14_bc11__testmultiplegenomes.RAST.CDS.681, Shewanella_baltica_S14_bc11__testmultiplegenomes.RAST.CDS.1926, Shewanella_baltica_S14_bc11__testmultiplegenomes.RAST.CDS.1925, Shewanella_baltica_S14_bc11__testmultiplegenomes.RAST.CDS.4047, Shewanella_baltica_S14_bc11__testmultiplegenomes.RAST.CDS.2520, Shewanella_baltica_S14_bc11__testmultiplegenomes.RAST.CDS.441, Shewanella_baltica_S14_bc11__testmultiplegenomes.RAST.CDS.1917

Subsystem: Citrate cycle (TCA cycle)